Automatically generated model for Zebrafish-Skin-wt - Zebrafish-Skin-wt (SimonLammmm/ad-pd-retinoid): Pyrimidine metabolism
Organism: an organism or community that the file does not name
22 reactions.
The model file names no subsystems; reactions are grouped by the subsystem or pathway that their identifiers have in BiGG, VMH, KEGG or MetaCyc, so a group may be only a fragment of its pathway.

1. ATP:UDP phosphotransferase [nuclear membrane] (NDPK2nm), EC 2.7.4.6
   ATP + UDP <=> ADP + UTP  (cytoplasm)

2. UTP:cytidine 5'-phosphotransferase [cytosol] (UTCY), EC 2.7.1.48
   UTP + Cytidine => UDP + CMP  (cytoplasm)

3. Uridine triphosphate pyrophosphohydrolase [cytosol] (R475_c), EC 3.6.1.19
   H2O + UTP => Diphosphate + UMP  (cytoplasm)

4. ATP:UDP phosphotransferase [mitochondrial inner membrane] (NDPK2mim), EC 2.7.4.6
   ATP + UDP <=> ADP + UTP  (mitochondrial matrix)

5. GTP:cytidine 5'-phosphotransferase [cytosol] (CYTDK2GTP), EC 2.7.1.48
   GTP + Cytidine => GDP + CMP  (cytoplasm)

6. CTP phosphohydrolase [plasma membrane] (R443_e), EC 3.6.1.5
   H2O + CTP => Phosphate + CDP  (extracellular space)

7. CDP phosphohydrolase [plasma membrane] (R424_e), EC 3.6.1.5
   H2O + CDP => Phosphate + CMP  (extracellular space)

8. ATP:CDP phosphotransferase [nuclear membrane] (NDPK3nm), EC 2.7.4.6
   ATP + CDP <=> ADP + CTP  (cytoplasm)

9. ATP:CDP phosphotransferase [mitochondrial inner membrane] (NDPK3mim), EC 2.7.4.6
   ATP + CDP <=> ADP + CTP  (mitochondrial matrix)

10. ITP:uridine 5'-phosphotransferase [cytosol] (URIK3), EC 2.7.1.48
   ITP + Uridine => IDP + UMP  (cytoplasm)

11. ATP:thymidine 5'-phosphotransferase [mitochondria] (TMDK1m), EC 2.7.1.21
   ATP + Thymidine => ADP + DTMP  (mitochondrial matrix)

12. (S)-dihydroorotate:quinone oxidoreductase [cytosol] (DHORD9), EC 1.3.5.2
   (S)-Dihydroorotate [cytoplasm] + Ubiquinone [mitochondrial matrix] => Orotate [cytoplasm] + Ubiquinol [mitochondrial matrix]

13. ATP:dTDP phosphotransferase [nuclear membrane] (NDPK4nm), EC 2.7.4.6
   ATP + DTDP <=> ADP + DTTP  (cytoplasm)

14. ATP:dTDP phosphotransferase [mitochondrial inner membrane] (NDPK4mim), EC 2.7.4.6
   ATP + DTDP <=> ADP + DTTP  (mitochondrial matrix)

15. dTTP nucleotidohydrolase [plasma membrane] (NTP9e), EC 3.6.1.5
   H2O + DTTP => Phosphate + DTDP  (extracellular space)

16. dTDP phosphohydrolase [plasma membrane] (DTPHe), EC 3.6.1.5
   H2O + DTDP => Phosphate + DTMP  (extracellular space)

17. Thymidylate 5'-phosphohydrolase [plasma membrane] (NTD5e), EC 3.1.3.5
   H2O + DTMP => Phosphate + Thymidine  (extracellular space)

18. ATP:deoxyuridine 5'-phosphotransferase [mitochondria] (DURIK1m), EC 2.7.1.21
   ATP + Deoxyuridine => ADP + DUMP  (mitochondrial matrix)

19. ATP:dCDP phosphotransferase [nuclear membrane] (NDPK7nm), EC 2.7.4.6
   ATP + DCDP <=> ADP + DCTP  (cytoplasm)

20. ATP:dCDP phosphotransferase [mitochondrial inner membrane] (NDPK7mim), EC 2.7.4.6
   ATP + DCDP <=> ADP + DCTP  (mitochondrial matrix)

21. ATP:dUDP phosphotransferase [nuclear membrane] (NDPK6nm), EC 2.7.4.6
   ATP + DUDP <=> ADP + DUTP  (cytoplasm)

22. ATP:dUDP phosphotransferase [mitochondrial inner membrane] (NDPK6mim), EC 2.7.4.6
   ATP + DUDP <=> ADP + DUTP  (mitochondrial matrix)